Path2Models BMID000000141183: Glyoxylate and dicarboxylate metabolism
Organism: Francisella sp. (strain TX077308)
16 reactions and 26 genes.
The model assigns no subsystems; reactions are grouped by the KEGG pathway of their KEGG reaction, so a group may be only a fragment of its pathway. Arrows are two-way because the pipeline did not curate directions.

- H2O + cis-aconitate(3-) <-> isocitrate(3-) in the intracellular. isocitrate hydro-lyase (cis-aconitate-forming) (EC 4.2.1.3), encoded by F7308_0597.
- H2O + cis-aconitate(3-) <-> citrate in the intracellular. citrate hydro-lyase (cis-aconitate-forming) (EC 4.2.1.3, 4.2.1.4), encoded by F7308_0597 or MetaCyc_GHZ6_609_MONOMER.
- H2O + acetyl-CoA(4-) + oxaloacetate <-> H(+) + CoA + citrate in the intracellular. acetyl-CoA:oxaloacetate C-acetyltransferase (thioester-hydrolysing) (EC 2.3.3.1, 2.3.3.3, 4.1.3.7), encoded by F7308_0570 or MetaCyc_GHZ6_582_MONOMER.
- H(+) + L-glutamine zwitterion + ADP + phosphate <-> NH4(+) + ATP + L-glutamate in the intracellular. L-Glutamate:ammonia ligase (ADP-forming) (EC 6.3.1.2), encoded by F7308_0166 or F7308_0165 or MetaCyc_GHZ6_167_MONOMER.
- 2 H(+) + 2 reduced ferredoxin + 2-oxoglutarate + L-glutamine zwitterion <-> 2 oxidized ferredoxin + 2 L-glutamate in the intracellular. L-glutamate:ferredoxin oxidoreductase (transaminating) (EC 1.4.7.1), encoded by MetaCyc_GHZ6_984_MONOMER.
- glycine + (6S)-5,6,7,8-tetrahydrofolate + NAD(+) <-> NADH(2-) + CO(2) + NH4(+) + (6R)-5,10-methylenetetrahydrofolate in the intracellular. glycine synthase (EC 1.4.4.2, 1.8.1.4, 2.1.2.10), encoded by F7308_1132 or F7308_1831 or F7308_1832 or MetaCyc_GHZ6_804_MONOMER.
- (6R)-5,10-methylenetetrahydrofolate + H2O + glycine <-> L-serine + (6S)-5,6,7,8-tetrahydrofolate in the intracellular. 5,10-Methylenetetrahydrofolate:glycine hydroxymethyltransferase (EC 2.1.2.1), encoded by F7308_1064 or F7308_1832 or MetaCyc_GHZ6_1094_MONOMER.
- L-serine + glyoxylate <-> glycine + 3-hydroxypyruvate in the intracellular. L-Serine:glyoxylate aminotransferase (EC 2.6.1.45), encoded by F7308_1064.
- H2O + 10-formyltetrahydrofolate(2-) <-> H(+) + formate + (6S)-5,6,7,8-tetrahydrofolate in the intracellular. 10-Formyltetrahydrofolate amidohydrolase (EC 3.5.1.10), encoded by F7308_1711 or MetaCyc_GHZ6_1747_MONOMER.
- H2O + N-formyl-L-aspartate(2-) <-> formate + L-aspartate(1-) in the intracellular. N-Formyl-L-aspartate amidohydrolase (EC 3.5.1.15, 3.5.1.8), encoded by F7308_1921.
- H(+) + NADH(2-) + oxaloacetate <-> NAD(+) + (S)-malate in the intracellular. (S)-malate:NAD+ oxidoreductase (EC 1.1.1.299, 1.1.1.37, 1.1.1.38), encoded by F7308_1265 or MetaCyc_GHZ6_1299_MONOMER.
- H2O + acetyl-CoA(4-) + glyoxylate <-> H(+) + CoA + (S)-malate in the intracellular. acetyl-CoA:glyoxylate C-acetyltransferase (thioester-hydrolysing, carboxymethyl-forming) (EC 2.3.3.9, 4.1.3.2), no gene assigned.
- pyruvate + glyoxylate <-> 4-hydroxy-2-oxoglutarate(2-) in the intracellular. 4-hydroxy-2-oxoglutarate glyoxylate-lyase (pyruvate-forming) (EC 4.1.1.3, 4.1.2.14, 4.1.3.16), encoded by F7308_1393.
- H2O + 2-phosphonatoglycolate(3-) <-> glycolate + phosphate in the intracellular. 2-Phosphoglycolate phosphohydrolase (EC 3.1.3.18), encoded by F7308_1758 or MetaCyc_GHZ6_1148_MONOMER or MetaCyc_GHZ6_1795_MONOMER.
- 2 H2O + dioxygen <-> 2 hydrogen peroxide in the intracellular. hydrogen-peroxide:hydrogen-peroxide oxidoreductase (EC 1.11.1.21, 1.11.1.6), encoded by F7308_1286 or MetaCyc_GHZ6_1320_MONOMER or MetaCyc_GHZ6_1741_MONOMER.
- H2O + crotonoyl-CoA(4-) <-> (R)-3-hydroxybutanoyl-CoA(4-) in the intracellular. (3R)-3-Hydroxybutanoyl-CoA hydro-lyase (EC 1.1.1.36, 4.2.1.55), no gene assigned.

Genes: F7308_0597, MetaCyc_GHZ6_609_MONOMER, F7308_0570, MetaCyc_GHZ6_582_MONOMER, F7308_1265, MetaCyc_GHZ6_1299_MONOMER, F7308_0166, F7308_0165, MetaCyc_GHZ6_167_MONOMER, F7308_1064, F7308_1832, MetaCyc_GHZ6_1094_MONOMER, F7308_1921, F7308_1393, F7308_1711, MetaCyc_GHZ6_1747_MONOMER, F7308_1758, MetaCyc_GHZ6_1148_MONOMER, MetaCyc_GHZ6_1795_MONOMER, F7308_1132, F7308_1831, MetaCyc_GHZ6_804_MONOMER, F7308_1286, MetaCyc_GHZ6_1320_MONOMER, MetaCyc_GHZ6_1741_MONOMER, MetaCyc_GHZ6_984_MONOMER